One subsystem of Clostridium_butyricum_strain_KNU-L09_SEED_model (Waschina/gapseqEval), a genome-scale metabolic model of Clostridium butyricum: 11 reactions and 5 genes.
The model file names no subsystems; reactions are grouped by the subsystem or pathway that their identifiers have in BiGG, VMH, KEGG or MetaCyc, so a group may be only a fragment of its pathway.

1. Acyl carrier protein acetyltransferase
   CoA + H+ + hexadecanoyl-acp <=> Palmitoyl-CoA + ACP  (cytosol_0)
   Genes: fig|1492.48.peg.1363

2. Malonyl CoA acyl carrier protein S malonyltransferase, EC 2.3.1.39, 2.3.1.85, 2.3.1.86
   H+ + Malonyl-CoA + ACP <=> CoA + Malonyl-acyl-carrierprotein-  (cytosol_0)
   Genes: fig|1492.48.peg.1363

3. butyryl acyl carrier protein malonyl acyl carrier protein C acyltransferase decarboxylating, EC 2.3.1.179, 2.3.1.180, 2.3.1.41
   Butyryl-ACP + Malonyl-acyl-carrierprotein- => CO2 + 3-Oxohexanoyl-[acp] + ACP  (cytosol_0)
   Genes: (fig|1492.48.peg.1365 and fig|1492.48.peg.1360) or fig|1492.48.peg.518

4. acetyl-CoA:[acyl-carrier-protein] S-acetyltransferase, EC 2.3.1.179, 2.3.1.180, 2.3.1.38
   Acetyl-CoA + ACP <=> CoA + Acetyl-ACP  (cytosol_0)
   Genes: fig|1492.48.peg.1365 and fig|1492.48.peg.1360

5. Acyl acyl carrier protein malonyl acyl carrier protein C acyltransferase decarboxylating, EC 2.3.1.179, 2.3.1.180, 2.3.1.41
   Malonyl-acyl-carrierprotein- + Acetyl-ACP => CO2 + Acetoacetyl-ACP + ACP  (cytosol_0)
   Genes: (fig|1492.48.peg.1365 and fig|1492.48.peg.1360) or fig|1492.48.peg.518

6. hexanoyl acyl carrier protein malonyl acyl carrier protein C acyltransferase decarboxylating, EC 2.3.1.179, 2.3.1.180, 2.3.1.41
   H+ + Hexanoyl-ACP + Malonyl-acyl-carrierprotein- => CO2 + 3-oxooctanoyl-acp + ACP  (cytosol_0)
   Genes: (fig|1492.48.peg.1365 and fig|1492.48.peg.1360) or fig|1492.48.peg.518

7. Decanoyl acyl carrier protein malonyl acyl carrier protein C acyltransferase decarboxylating, EC 2.3.1.179, 2.3.1.180, 2.3.1.41
   Decanoyl-ACP + Malonyl-acyl-carrierprotein- => CO2 + 3-oxododecanoyl-acp + ACP  (cytosol_0)
   Genes: (fig|1492.48.peg.1360 and fig|1492.48.peg.1365) or fig|1492.48.peg.518

8. dodecanoyl acyl carrier protein malonyl acyl carrier protein C acyltransferase decarboxylating, EC 2.3.1.179, 2.3.1.180, 2.3.1.41
   Dodecanoyl-ACP + Malonyl-acyl-carrierprotein- => CO2 + 3-oxotetradecanoyl-acp + ACP  (cytosol_0)
   Genes: (fig|1492.48.peg.1360 and fig|1492.48.peg.1365) or fig|1492.48.peg.518

9. Tetradecanoyl acyl carrier protein malonyl acyl carrier protein C acyltransferase decarboxylating, EC 2.3.1.179, 2.3.1.180, 2.3.1.41
   Myristoyl-ACP + Malonyl-acyl-carrierprotein- => CO2 + 3-oxohexadecanoyl-acp + ACP  (cytosol_0)
   Genes: (fig|1492.48.peg.1360 and fig|1492.48.peg.1365) or fig|1492.48.peg.518

10. Octanoyl acyl carrier protein malonyl acyl carrier protein C acyltransferase decarboxylating, EC 2.3.1.179, 2.3.1.180, 2.3.1.41
   Octanoyl-ACP + Malonyl-acyl-carrierprotein- => CO2 + 3-oxodecanoyl-acp + ACP  (cytosol_0)
   Genes: (fig|1492.48.peg.1360 and fig|1492.48.peg.1365) or fig|1492.48.peg.518

11. Acetyl-CoA:carbon-dioxide ligase (ADP-forming), EC 6.4.1.2
   ATP + Acetyl-CoA + H2CO3 <=> ADP + Phosphate + H+ + Malonyl-CoA  (cytosol_0)
   Genes: fig|1492.48.peg.1128

Subsystem: Fatty acid biosynthesis